Propanoate metabolism in Salmonella enterica subsp enterica serovar Agona str 45 E 09
Subsystem of AGORA2 Salmonella enterica subsp enterica serovar Agona str 45 E 09, a genome-scale metabolic model of Salmonella enterica subsp enterica serovar Agona str 45 E 09, version 2.01. It holds 16 reactions and 35 genes.

- (S)-propane-1,2-diol -> H2O + Propanal in the cytosol. S Propane 1 2 diol dehydratase (EC 4.2.1.28), encoded by (WP_001256899.1 or SA45_RS16445) or (SA45_RS16435 or WP_001090597.1) or (WP_000405048.1 or SA45_RS16440). MetaNetX MNXR7633.
- 2-Hydroxybutyrate + NAD+ <-> 2-Oxobutanoate + H+ + NADH in the cytosol. 2-Hydroxybutyrate:NAD+ Oxidoreductase (EC 1.1.1.27), encoded by SA45_RS11920. Rhea 36374; KEGG R01000; MetaNetX MNXR94796.
- 2-Oxobutanoate + CoA -> Formate + Propanoyl-CoA in the cytosol. 2-Oxobutanoate formate lyase (EC 2.3.1.54), encoded by (SA45_RS19655 or SA45_RS14735 or SA45_RS24380) or SA45_RS24380. MetaNetX MNXR3938.
- H2O + Oxaloacetate + Propanoyl-CoA -> 2-methylcitrate(3-) + CoA + H+ in the cytosol. 2-Methylcitrate Synthase (EC 2.3.3.5), encoded by (SA45_RS25615 or WP_000132749.1) or SA45_RS17330. Rhea 23783; KEGG R00931; MetaNetX MNXR101417.
- 2-methylcitrate(3-) -> (Z)-but-2-ene-1,2,3-tricarboxylate + H2O in the cytosol. 2-methylcitrate dehydratase (EC 4.2.1.79), encoded by WP_000107078.1 or SA45_RS25610. MetaNetX MNXR33677.
- (Z)-but-2-ene-1,2,3-tricarboxylate + H2O -> (2S,3R)-3-hydroxybutane-1,2,3-tricarboxylate in the cytosol. 2-methylisocitrate dehydratase (EC 4.2.1.99), no gene assigned.
- (2S,3R)-3-hydroxybutane-1,2,3-tricarboxylate <-> Pyruvate + Succinate in the cytosol. methylisocitrate lyase (EC 4.1.3.30), encoded by SA45_RS25620. MetaNetX MNXR3442.
- Malonyl-CoA + Pyruvate <-> Acetyl-CoA + Oxaloacetate in the cytosol. Malonyl CoA pyruvate carboxytransferase, encoded by SA45_RS23130. MetaNetX MNXR14578.
- (S)-methylmalonyl-CoA(5-) + Pyruvate <-> Oxaloacetate + Propanoyl-CoA in the cytosol. S 2 Methyl 3 oxopropanoyl CoA pyruvate carboxyltransferase, encoded by SA45_RS23130. MetaNetX MNXR84576.
- phosphate + Propanoyl-CoA -> CoA + Propanoyl phosphate in the cytosol. Phosphate acetyltransferase (EC 2.3.1.8), encoded by WP_000086692.1 or SA45_RS16935. MetaNetX MNXR4501.
- ADP + Propanoyl phosphate <-> ATP + Propionate in the cytosol. Propionate kinase (EC 2.7.2.1), encoded by (WP_000095689.1 or SA45_RS24375 or SA45_RS16930) or (WP_001001854.1 or SA45_RS24375 or WP_000120647.1) or SA45_RS16360 or (WP_000120647.1 or SA45_RS24375 or WP_001001854.1). MetaNetX MNXR4375.
- ATP + CoA + Propionate -> ADP + phosphate + Propanoyl-CoA in the cytosol. Acetate Coenzyme A Ligase (ADP-Forming) (EC 6.2.1.13), encoded by (SA45_RS21000 or WP_000083877.1) and (SA45_RS25605 or WP_000010212.1). MetaNetX MNXR95221.
- ATP + CoA + Propionate -> AMP + Propanoyl-CoA + Diphosphate in the cytosol. Acetyl Coenzyme A Synthase (Propionate) (EC 6.2.1.17), encoded by WP_000010212.1 or SA45_RS25605. MetaNetX MNXR95222.
- 3-hydroxypropionate + NAD+ <-> H+ + 3-oxopropanoate + NADH in the cytosol. 3-Hydroxypropionate Dehydrogenase (EC 1.1.1.59), encoded by SA45_RS18575. MetaNetX MNXR161.
- CoA + 3-oxopropanoate + NADP+ <-> H+ + Malonyl-CoA + NADPH in the cytosol. 3-Oxopropanoate:NADP+ oxidoreductase (decarboxylating, CoA-acetylating), encoded by WP_000799940.1 or WP_001289141.1 or SA45_RS09695. MetaNetX MNXR8994.
- Acetoacetate + ATP + CoA -> Acetoacetyl-CoA + AMP + Diphosphate in the cytosol. Acetoacetyl Coenzyme A:Acetate Coa-Transferase (EC 6.2.1.16), encoded by (SA45_RS11040 or WP_001532413.1) and unknown gene. Rhea 16120; KEGG R01357; MetaNetX MNXR95136.

Genes: WP_001256899.1, SA45_RS16445, SA45_RS16435, WP_001090597.1, WP_000405048.1, SA45_RS16440, SA45_RS11920, SA45_RS18575, SA45_RS11040, WP_001532413.1, SA45_RS21000, WP_000083877.1, SA45_RS25605, WP_000010212.1, SA45_RS23130, WP_000107078.1, SA45_RS25610, SA45_RS25620, SA45_RS25615, WP_000132749.1, SA45_RS17330, WP_000799940.1, WP_001289141.1, SA45_RS09695, SA45_RS19655, SA45_RS14735, SA45_RS24380, WP_000095689.1, SA45_RS24375, SA45_RS16930, WP_001001854.1, WP_000120647.1, SA45_RS16360, WP_000086692.1, SA45_RS16935